One subsystem of human (SysBioChalmers/EnzymeConstrained_humanModels), a genome-scale metabolic model of Homo sapiens: 32 reactions and 10 genes.

1. HMR_2117, EC 1.14.13.-
   H+ + NADPH + O2 + vitamin D3 => calcidiol + H2O + NADP+  (mitochondria)
   Genes: (CYP2E1) or (CYP27A1)

2. HMR_2130, EC 1.14.13.-
   23s,25-dihydroxyvitamin D3 + H2O + NADP+ <=> calcidiol + H+ + NADPH + O2  (mitochondria)
   Genes: (COQ6) or (CYP2E1) or (CYP4V2)

3. HMR_2138, EC 1.14.13.126
   calcidiol + H+ + NADPH + O2 => (24R)-24,25-dihydroxycalciol + H2O + NADP+  (mitochondria)
   Genes: CYP24A1

4. HMR_2140, EC 1.14.13.126
   (24R)-24,25-dihydroxycalciol + H+ + NADH + O2 => calcitetrol + H2O + NAD+  (mitochondria)
   Genes: CYP24A1

5. HMR_2143, EC 1.14.13.-
   calcitetrol + NADPH + O2 => 24-oxo-1alpha,25-dihydroxyvitamin D3 + H+ + H2O + NADP+  (mitochondria)
   Genes: (COQ6) or (CYP2E1) or (CYP4V2)

6. HMR_2145, EC 1.14.13.-
   24-oxo-1alpha,25-dihydroxyvitamin D3 + H+ + NADPH + O2 => 24-oxo-1alpha,23,25-trihydroxyvitamin D3 + H2O + NADP+  (mitochondria)
   Genes: (COQ6) or (CYP2E1) or (CYP4V2)

7. HMR_8006
   (24R)-24,25-dihydroxycalciol + H+ + NADPH + O2 => calcitetrol + H2O + NADP+  (mitochondria)

8. HMR_8008
   calcidiol + H+ + NADPH + O2 => calcitriol + H2O + NADP+  (mitochondria)
   Genes: CYP27B1

9. HMR_2128, EC 1.14.13.126
   calcitriol + H+ + NADPH + O2 => calcitroic acid + H2O + NADP+  (mitochondria)
   Genes: CYP24A1

10. HMR_2132, EC 1.14.13.-
   23s,25-dihydroxyvitamin D3 + H+ + NADH + O2 => 23S,25,26-trihydroxyvitamin D3 + H2O + NAD+  (mitochondria)
   Genes: (COQ6) or (CYP2E1) or (CYP4V2)

11. HMR_2134, EC 1.14.13.-
   23S,25,26-trihydroxyvitamin D3 + O2 => 25-hydroxyvitamin D3-26,23-lactol + H2O2  (mitochondria)
   Genes: (COQ6) or (CYP2E1) or (CYP4V2)

12. HMR_2136, EC 1.14.13.-
   25-hydroxyvitamin D3-26,23-lactol + O2 => 25-hydroxyvitamin D3-26,23-lactone + H2O2  (mitochondria)
   Genes: (COQ6) or (CYP2E1) or (CYP4V2)

13. HMR_7996, EC 1.14.13.15
   H+ + NADPH + O2 + vitamin D2 => 25-hydroxyvitamin D2 + H2O + NADP+  (mitochondria)
   Genes: CYP27A1

14. HMR_7999, EC 1.14.13.126
   25-hydroxyvitamin D2 + H+ + NADPH + O2 => 24R,25-dihyoxyvitamin D2 + H2O + NADP+  (mitochondria)
   Genes: CYP24A1

15. HMR_8003
   24R,25-dihyoxyvitamin D2 + H+ + NADPH + O2 => 1-alpha,24R,25-trihydroxyvitamin D2 + H2O + NADP+  (mitochondria)

16. HMR_8004
   25-hydroxyvitamin D2 + H+ + NADPH + O2 => 1-alpha,25-dihydroxyvitamin D2 + H2O + NADP+  (mitochondria)
   Genes: CYP27B1

17. HMR_8005
   1-alpha,25-dihydroxyvitamin D2 + H+ + NADPH + O2 => 1-alpha,24R,25-trihydroxyvitamin D2 + H2O + NADP+  (mitochondria)

18. HMR_8012
   lumisterol 3 <=> previtamin D3  (cytosol)

19. HMR_8011
   previtamin D3 <=> provitamin D3  (cytosol)

20. HMR 2114
   provitamin D3 => vitamin D3  (cytosol)

21. HMR_2115, EC 1.14.13.159
   H+ + NADPH + O2 + vitamin D3 => calcidiol + H2O + NADP+  (cytosol)
   Genes: CYP2R1

22. HMR_2118, EC 1.14.13.13
   calcidiol + H+ + NADPH + O2 => calcitriol + H2O + NADP+  (cytosol)
   Genes: (LRP2) or (CUBN) or (CYP27B1) or (GC)

23. HMR_2129, EC 1.14.13.-
   calcidiol + H+ + NADPH + O2 => 23s,25-dihydroxyvitamin D3 + H2O + NADP+  (cytosol)
   Genes: (COQ6) or (CYP2E1) or (CYP4V2)

24. HMR_2131, EC 1.14.13.-
   23s,25-dihydroxyvitamin D3 + H+ + NADH + O2 => 23S,25,26-trihydroxyvitamin D3 + H2O + NAD+  (cytosol)
   Genes: (COQ6) or (CYP2E1) or (CYP4V2)

25. HMR_2133, EC 1.14.13.-
   23S,25,26-trihydroxyvitamin D3 + O2 => 25-hydroxyvitamin D3-26,23-lactol + H2O2  (cytosol)
   Genes: (COQ6) or (CYP2E1) or (CYP4V2)

26. HMR_2135, EC 1.14.13.-
   25-hydroxyvitamin D3-26,23-lactol + O2 => 25-hydroxyvitamin D3-26,23-lactone + H2O2  (cytosol)
   Genes: (COQ6) or (CYP2E1) or (CYP4V2)

27. HMR_2137, EC 1.14.13.126
   calcidiol + H+ + NADPH + O2 => (24R)-24,25-dihydroxycalciol + H2O + NADP+  (cytosol)
   Genes: CYP24A1

28. HMR_2139, EC 1.14.13.126
   (24R)-24,25-dihydroxycalciol + H+ + NADH + O2 => calcitetrol + H2O + NAD+  (cytosol)
   Genes: CYP24A1

29. HMR_2142, EC 1.14.13.-
   calcitetrol + NADPH + O2 => 24-oxo-1alpha,25-dihydroxyvitamin D3 + H+ + H2O + NADP+  (cytosol)
   Genes: (COQ6) or (CYP2E1) or (CYP4V2)

30. HMR_2144, EC 1.14.13.-
   24-oxo-1alpha,25-dihydroxyvitamin D3 + H+ + NADPH + O2 => 24-oxo-1alpha,23,25-trihydroxyvitamin D3 + H2O + NADP+  (cytosol)
   Genes: (COQ6) or (CYP2E1) or (CYP4V2)

31. HMR_8014
   previtamin D3 <=> vitamin D3  (cytosol)

32. HMR_8013
   previtamin D3 <=> tachysterol 3  (cytosol)

Genes: CYP2R1, CYP2E1, CYP27A1, LRP2, CUBN, CYP27B1, GC, CYP24A1, COQ6, CYP4V2

Subsystem: Vitamin D metabolism